Aminosugar metabolism in Bacteroides cellulosilyticus DSM 14838
Subsystem of Bacteroides cellulosilyticus DSM 14838 (cgj-tang/MAMBO_MCMC_run), a genome-scale metabolic model of Bacteroides cellulosilyticus DSM 14838. It holds 8 reactions and 6 genes.
The model file names no subsystems; reactions are grouped by the subsystem or pathway that their identifiers have in BiGG, VMH, KEGG or MetaCyc, so a group may be only a fragment of its pathway.

- N-acetyl-D-galactosamine + ATP → N-Acetyl-D-galactosamine 6-phosphate + ADP + proton in the cytosol. N-acetylgalactosamine kinase (6-phosphate) (EC 2.7.1.157), no gene assigned.
- N-Acetyl-D-galactosamine 6-phosphate + Water → acetate + D-galactosamine-6-phosphate in the cytosol. N-acetylgalactosamine-6-phosphate amidohydrolase (EC 3.5.1.25), no gene assigned.
- D-galactosamine-6-phosphate + Water → Ammonium + D-Tagatose 6-phosphate in the cytosol. Galactosamine-6-phosphate deaminase, no gene assigned.
- N-acetyl-D-glucosamine ⇌ N-acetyl-D-mannosamine in the cytosol. N-acetylglucosamine 2-epimerase (EC 5.1.3.8), encoded by 0000000.0.peg.1817 or 0000000.0.peg.3590.
- N-acetyl-D-mannosamine + Water + Phosphoenolpyruvate → N-acetylneuraminate + hydrogenphosphate in the cytosol. N-acetylneuraminate synthase (EC 2.5.1.56, 4.1.3.19), encoded by 0000000.0.peg.2005.
- Water + UDP-N-acetyl-alpha-D-glucosamine(2-) ⇌ N-acetyl-D-mannosamine + proton + UDP in the cytosol. UDP-N-acetyl-D-glucosamine 2-epimerase (Hydrolysis) (EC 5.1.3.14), encoded by 0000000.0.peg.3784 or 0000000.0.peg.3927.
- ATP + D-Glucosamine → ADP + D-Glucosamine 6-phosphate + proton in the cytosol. hexokinase (D-glucosamine:ATP) (EC 2.7.1.1), no gene assigned.
- Phosphoenolpyruvate + UDP-N-acetyl-alpha-D-glucosamine(2-) ⇌ hydrogenphosphate + UDP-N-acetyl-3-O-(1-carboxyvinyl)-D-glucosamine in the cytosol. UDP-N-acetylglucosamine 1-carboxyvinyltransferase (EC 2.5.1.7), encoded by 0000000.0.peg.4856.